EMBL GEMs Serratia rubidaea 1122: Transport, Inner Membrane (part 2 of 2)
Organism: Serratia rubidaea 1122
281 reactions and 212 genes.
The model file names no subsystems; reactions are grouped by the subsystem or pathway that their identifiers have in BiGG, VMH, KEGG or MetaCyc, so a group may be only a fragment of its pathway.

157. Maltotetraose transport via ABC system (periplasm), EC 3.6.3
   ATP [cytosol] + H2O [cytosol] + Maltotetraose [periplasm] → ADP [cytosol] + H+ [cytosol] + Maltotetraose [cytosol] + Phosphate [cytosol]
   Genes: malK [WP_015962096_1] and malE [WP_015962097_1] and malG [WP_015962099_1] and WP_061321976.1

158. Mannose-6-phosphate transport via phosphate antiport (periplasm)
   2 Phosphate [cytosol] + D-Mannose 6-phosphate [periplasm] → D-Mannose 6-phosphate [cytosol] + 2 Phosphate [periplasm]

159. Methanol reversible transport via diffusion (periplasm)
   Methanol [periplasm] ⇌ Methanol [cytosol]
   Genes: none (spontaneous)

160. L-methionine transport via ABC system (periplasm)
   ATP [cytosol] + H2O [cytosol] + L-Methionine [periplasm] → ADP [cytosol] + H+ [cytosol] + L-Methionine [cytosol] + Phosphate [cytosol]
   Genes: (metN [WP_015673530_1] and I6G83_RS01505 [WP_015673531_1]) or (metN [WP_015673530_1] and I6G83_RS01505 [WP_015673531_1] and I6G83_RS01510 [WP_015673532_1])

161. L-methionine S-oxide transport via ABC system (periplasm)
   ATP [cytosol] + H2O [cytosol] + L-Methionine Sulfoxide [periplasm] → ADP [cytosol] + H+ [cytosol] + L-Methionine Sulfoxide [cytosol] + Phosphate [cytosol]

162. L-methionine R-oxide transport via ABC system (periplasm)
   ATP [cytosol] + H2O [cytosol] + L-methionine-R-sulfoxide [periplasm] → ADP [cytosol] + H+ [cytosol] + L-methionine-R-sulfoxide [cytosol] + Phosphate [cytosol]

163. S-methylmethionine permease (periplasm)
   H+ [periplasm] + S-Methyl-L-methionine [periplasm] → H+ [cytosol] + S-Methyl-L-methionine [cytosol]
   Genes: WP_061322610.1

164. Manganese (Mn+2) transport in via proton symport (periplasm)
   H+ [periplasm] + Mn2+ [periplasm] → H+ [cytosol] + Mn2+ [cytosol]
   Genes: WP_061322635.1

165. Methanesulfonate transport via ABC system (periplasm)
   ATP [cytosol] + H2O [cytosol] + Methanesulfonate [periplasm] → ADP [cytosol] + H+ [cytosol] + Methanesulfonate [cytosol] + Phosphate [cytosol]
   Genes: ssuC [WP_015671785_1] and WP_061324451.1 and WP_071889340.1

166. Nitrogen exchange, diffusion (periplasm)
   Nitrogen [periplasm] ⇌ Nitrogen [cytosol]

167. Nicotinic acid uptake (periplasm)
   Nicotinate [periplasm] → Nicotinate [cytosol]

168. NMN permease (periplasm)
   NMN [periplasm] → NMN [cytosol]
   Genes: pnuC [WP_054307086_1]

169. Nitrate transport via ABC system (periplasm), EC 3.6.3.26
   ATP [cytosol] + H2O [cytosol] + Nitrate [periplasm] → ADP [cytosol] + H+ [cytosol] + Nitrate [cytosol] + Phosphate [cytosol]
   Genes: WP_061323036.1 and WP_061323042.1

170. Oxaloacetate transport via proton symport 2 H  periplasm
   2 H+ [periplasm] + Oxaloacetate [periplasm] → 2 H+ [cytosol] + Oxaloacetate [cytosol]
   Genes: I6G83_RS07755 [WP_054307891_1] or WP_061324578.1

171. Orotate transport via proton symport (2 H) (periplasm)
   2 H+ [periplasm] + Orotate [periplasm] → 2 H+ [cytosol] + Orotate [cytosol]
   Genes: I6G83_RS07755 [WP_054307891_1]

172. Phosphatidate transport via ABC system (n-C12:0, periplasm)
   ATP [cytosol] + H2O [cytosol] + 1,2-didodecanoyl-sn-glycerol 3-phosphate [cytosol] → ADP [cytosol] + H+ [cytosol] + Phosphate [cytosol] + 1,2-didodecanoyl-sn-glycerol 3-phosphate [periplasm]
   Genes: WP_061324464.1 or WP_099050059.1

173. Phosphatidate transport via ABC system (n-C14:0, periplasm)
   ATP [cytosol] + H2O [cytosol] + 1,2-ditetradecanoyl-sn-glycerol 3-phosphate [cytosol] → ADP [cytosol] + H+ [cytosol] + Phosphate [cytosol] + 1,2-ditetradecanoyl-sn-glycerol 3-phosphate [periplasm]
   Genes: WP_061324464.1 or WP_099050059.1

174. Phosphatidate transport via ABC system (n-C14:1, periplasm)
   ATP [cytosol] + H2O [cytosol] + 1,2-ditetradec-7-enoyl-sn-glycerol 3-phosphate [cytosol] → ADP [cytosol] + H+ [cytosol] + Phosphate [cytosol] + 1,2-ditetradec-7-enoyl-sn-glycerol 3-phosphate [periplasm]
   Genes: WP_061324464.1 or WP_099050059.1

175. Phosphatidate transport via ABC system (n-C16:0, periplasm)
   ATP [cytosol] + H2O [cytosol] + 1,2-dihexadecanoyl-sn-glycerol 3-phosphate [cytosol] → ADP [cytosol] + H+ [cytosol] + Phosphate [cytosol] + 1,2-dihexadecanoyl-sn-glycerol 3-phosphate [periplasm]
   Genes: WP_061324464.1 or WP_099050059.1

176. Phosphatidate transport via ABC system (n-C16:1, periplasm)
   ATP [cytosol] + H2O [cytosol] + 1,2-dihexadec-9-enoyl-sn-glycerol 3-phosphate [cytosol] → ADP [cytosol] + H+ [cytosol] + Phosphate [cytosol] + 1,2-dihexadec-9-enoyl-sn-glycerol 3-phosphate [periplasm]
   Genes: WP_061324464.1 or WP_099050059.1

177. Phosphatidate transport via ABC system (n-C18:0, periplasm)
   ATP [cytosol] + H2O [cytosol] + 1,2-dioctadecanoyl-sn-glycerol 3-phosphate [cytosol] → ADP [cytosol] + H+ [cytosol] + Phosphate [cytosol] + 1,2-dioctadecanoyl-sn-glycerol 3-phosphate [periplasm]
   Genes: WP_061324464.1 or WP_099050059.1

178. Phosphatidate transport via ABC system (n-C18:1, periplasm)
   ATP [cytosol] + H2O [cytosol] + 1,2-dioctadec-11-enoyl-sn-glycerol 3-phosphate [cytosol] → ADP [cytosol] + H+ [cytosol] + Phosphate [cytosol] + 1,2-dioctadec-11-enoyl-sn-glycerol 3-phosphate [periplasm]
   Genes: WP_061324464.1 or WP_099050059.1

179. Phenylacetic acid transport via sodium symport MSF
   Sodium [periplasm] + Phenylacetic acid [periplasm] ⇌ Sodium [cytosol] + Phenylacetic acid [cytosol]

180. Phosphatidylethanolamine transport via ABC system (n-C12:0, periplasm)
   ATP [cytosol] + H2O [cytosol] + Phosphatidylethanolamine (didodecanoyl, n-C12:0) [cytosol] → ADP [cytosol] + H+ [cytosol] + Phosphate [cytosol] + Phosphatidylethanolamine (didodecanoyl, n-C12:0) [periplasm]
   Genes: WP_061324464.1 or WP_061324815.1 or WP_099050059.1

181. Phosphatidylethanolamine transport via ABC system (n-C14:0, periplasm)
   ATP [cytosol] + H2O [cytosol] + Phosphatidylethanolamine (ditetradecanoyl, n-C14:0) [cytosol] → ADP [cytosol] + H+ [cytosol] + Phosphate [cytosol] + Phosphatidylethanolamine (ditetradecanoyl, n-C14:0) [periplasm]
   Genes: WP_061324464.1 or WP_099050059.1

182. Phosphatidylethanolamine transport via ABC system (n-C14:1, periplasm)
   ATP [cytosol] + H2O [cytosol] + Phosphatidylethanolamine (ditetradec-7-enoyl, n-C14:1) [cytosol] → ADP [cytosol] + H+ [cytosol] + Phosphate [cytosol] + Phosphatidylethanolamine (ditetradec-7-enoyl, n-C14:1) [periplasm]
   Genes: WP_061324464.1 or WP_099050059.1

183. Phosphatidylethanolamine transport via ABC system (n-C16:0, periplasm)
   ATP [cytosol] + H2O [cytosol] + Phosphatidylethanolamine (dihexadecanoyl, n-C16:0) [cytosol] → ADP [cytosol] + H+ [cytosol] + Phosphate [cytosol] + Phosphatidylethanolamine (dihexadecanoyl, n-C16:0) [periplasm]
   Genes: WP_061324464.1 or WP_061324815.1 or WP_099050059.1

184. Phosphatidylethanolamine transport via ABC system (n-C16:1, periplasm)
   ATP [cytosol] + H2O [cytosol] + Phosphatidylethanolamine (dihexadec-9enoyl, n-C16:1) [cytosol] → ADP [cytosol] + H+ [cytosol] + Phosphate [cytosol] + Phosphatidylethanolamine (dihexadec-9enoyl, n-C16:1) [periplasm]
   Genes: WP_061324464.1 or WP_061324815.1 or WP_099050059.1

185. Phosphatidylethanolamine transport via ABC system (n-C18:0, periplasm)
   ATP [cytosol] + H2O [cytosol] + Phosphatidylethanolamine (dioctadecanoyl, n-C18:0) [cytosol] → ADP [cytosol] + H+ [cytosol] + Phosphate [cytosol] + Phosphatidylethanolamine (dioctadecanoyl, n-C18:0) [periplasm]
   Genes: WP_061324464.1 or WP_061324815.1 or WP_099050059.1

186. Phosphatidylethanolamine transport via ABC system (n-C18:1, periplasm)
   ATP [cytosol] + H2O [cytosol] + Phosphatidylethanolamine (dioctadec-11-enoyl, n-C18:1) [cytosol] → ADP [cytosol] + H+ [cytosol] + Phosphate [cytosol] + Phosphatidylethanolamine (dioctadec-11-enoyl, n-C18:1) [periplasm]
   Genes: WP_061324464.1 or WP_061324815.1 or WP_099050059.1

187. Phosphoenolpyruvate phosphate antiporter periplasm
   Phosphate [cytosol] + Phosphoenolpyruvate [periplasm] → Phosphoenolpyruvate [cytosol] + Phosphate [periplasm]
   Genes: WP_061322316.1

188. N-Acetyl-D-glucosamine transport via PEP:Pyr PTS  (periplasm)
   Phosphoenolpyruvate [cytosol] + N-Acetyl-D-glucosamine [periplasm] → N-Acetyl-D-glucosamine 6-phosphate [cytosol] + Pyruvate [cytosol]
   Genes: (ptsH [WP_000487600_1] and WP_061324747.1) or (ptsH [WP_000487600_1] and crr [WP_015673284_1] and WP_061324299.1) or (ptsH [WP_000487600_1] and crr [WP_015673284_1] and ptsI [WP_054307303_1] and WP_061324299.1)

189. N-acetyl-D-mannosamine transport via PTS  (periplasm)
   Phosphoenolpyruvate [cytosol] + N-Acetyl-D-mannosamine [periplasm] → N-Acetyl-D-mannosamine 6-phosphate [cytosol] + Pyruvate [cytosol]
   Genes: (ptsH [WP_000487600_1] and I6G83_RS20605 [WP_015672722_1] and I6G83_RS20600 [WP_054307618_1] and WP_061323132.1) or (ptsH [WP_000487600_1] and I6G83_RS20605 [WP_015672722_1] and ptsI [WP_054307303_1] and I6G83_RS20600 [WP_054307618_1] and WP_061323132.1)

190. N-acetylmuramate transport via PEP:Pyr PTS (periplasm)
   Phosphoenolpyruvate [cytosol] + N-Acetylmuramate [periplasm] → N-acetylmuramate 6-phosphate [cytosol] + Pyruvate [cytosol]

191. Arbutin transport via PEP:Pyr PTS (periplasm)
   Phosphoenolpyruvate [cytosol] + Arbutin [periplasm] → Arbutin 6-phosphate [cytosol] + Pyruvate [cytosol]
   Genes: ptsH [WP_000487600_1] and ptsI [WP_054307303_1] and WP_061321456.1

192. Chitobiose transport via PEP:Pyr PTS (periplasm)
   Phosphoenolpyruvate [cytosol] + N,N'-diacetylchitobiose [periplasm] → Diacetylchitobiose-6-phosphate [cytosol] + Pyruvate [cytosol]
   Genes: ptsI [WP_054307303_1]

193. Fructose transport via PEP:Pyr PTS (f6p generating) (periplasm)
   Phosphoenolpyruvate [cytosol] + D-Fructose [periplasm] → D-Fructose 6-phosphate [cytosol] + Pyruvate [cytosol]
   Genes: (ptsH [WP_000487600_1] and I6G83_RS20605 [WP_015672722_1] and I6G83_RS20600 [WP_054307618_1] and WP_061323132.1) or (ptsH [WP_000487600_1] and I6G83_RS20605 [WP_015672722_1] and ptsI [WP_054307303_1] and I6G83_RS20600 [WP_054307618_1] and WP_061323132.1)

194. D-fructose transport via PEP:Pyr PTS (periplasm)
   Phosphoenolpyruvate [cytosol] + D-Fructose [periplasm] → D-Fructose 1-phosphate [cytosol] + Pyruvate [cytosol]
   Genes: (ptsH [WP_000487600_1] and WP_061322738.1 and fruA [WP_061322739_1]) or (ptsH [WP_000487600_1] and npr [WP_015962012_1] and ptsI [WP_054307303_1] and fruA [WP_061322739_1]) or (ptsH [WP_000487600_1] and ptsI [WP_054307303_1] and WP_061322069.1 and fruA [WP_061322739_1])

195. Galactitol transport via PEP:Pyr PTS (periplasm)
   Phosphoenolpyruvate [cytosol] + Galactitol [periplasm] → Galactitol 1-phosphate [cytosol] + Pyruvate [cytosol]

196. D-glucosamine transport via PEP:Pyr PTS (periplasm)
   Phosphoenolpyruvate [cytosol] + D-Glucosamine [periplasm] → D-Glucosamine 6-phosphate [cytosol] + Pyruvate [cytosol]
   Genes: (ptsH [WP_000487600_1] and I6G83_RS20605 [WP_015672722_1] and I6G83_RS20600 [WP_054307618_1] and WP_061323132.1) or (ptsH [WP_000487600_1] and I6G83_RS20605 [WP_015672722_1] and ptsI [WP_054307303_1] and I6G83_RS20600 [WP_054307618_1] and WP_061323132.1)

197. D-glucose transport via PEP:Pyr PTS (periplasm)
   Phosphoenolpyruvate [cytosol] + D-Glucose [periplasm] → D-Glucose 6-phosphate [cytosol] + Pyruvate [cytosol]
   Genes: (ptsH [WP_000487600_1] and crr [WP_015673284_1]) or (ptsH [WP_000487600_1] and crr [WP_015673284_1] and WP_061324299.1) or (ptsH [WP_000487600_1] and I6G83_RS20605 [WP_015672722_1] and I6G83_RS20600 [WP_054307618_1] and WP_061323132.1) or (ptsH [WP_000487600_1] and crr [WP_015673284_1] and ptsI [WP_054307303_1] and WP_061323670.1) or (ptsH [WP_000487600_1] and crr [WP_015673284_1] and ptsI [WP_054307303_1] and WP_061324299.1) or (ptsH [WP_000487600_1] and I6G83_RS20605 [WP_015672722_1] and ptsI [WP_054307303_1] and I6G83_RS20600 [WP_054307618_1] and WP_061323132.1)

198. 2-O-alpha-mannosyl-D-glycerate transport via PEP:Pyr PTS (periplasm)
   Phosphoenolpyruvate [cytosol] + 2(alpha-D-Mannosyl)-D-glycerate [periplasm] → 2(alpha-D-Mannosyl-6-phosphate)-D-glycerate [cytosol] + Pyruvate [cytosol]
   Genes: ptsH [WP_000487600_1] and ptsI [WP_054307303_1] and ptsN [WP_099050015_1]

199. D-mannose transport via PEP:Pyr PTS (periplasm)
   Phosphoenolpyruvate [cytosol] + D-Mannose [periplasm] → D-Mannose 6-phosphate [cytosol] + Pyruvate [cytosol]
   Genes: (ptsH [WP_000487600_1] and I6G83_RS20605 [WP_015672722_1] and I6G83_RS20600 [WP_054307618_1] and WP_061323132.1) or (ptsH [WP_000487600_1] and I6G83_RS20605 [WP_015672722_1] and ptsI [WP_054307303_1] and I6G83_RS20600 [WP_054307618_1] and WP_061323132.1)

200. Mannitol transport via PEP:Pyr PTS (periplasm)
   Phosphoenolpyruvate [cytosol] + D-Mannitol [periplasm] → D-Mannitol 1-phosphate [cytosol] + Pyruvate [cytosol]
   Genes: (ptsH [WP_000487600_1] and WP_061325300.1) or (ptsH [WP_000487600_1] and ptsI [WP_054307303_1] and WP_061325300.1)

201. Sucrose transport via PEP:Pyr  (periplasm)
   Phosphoenolpyruvate [cytosol] + Sucrose [periplasm] → Pyruvate [cytosol] + Sucrose 6-phosphate [cytosol]
   Genes: WP_061322211.1

202. Trehalose transport via PEP:Pyr PTS (periplasm), EC 2.7.1.69
   Phosphoenolpyruvate [cytosol] + Trehalose [periplasm] → Pyruvate [cytosol] + Alpha,alpha'-Trehalose 6-phosphate [cytosol]
   Genes: (ptsH [WP_000487600_1] and crr [WP_015673284_1] and WP_061321511.1) or (ptsH [WP_000487600_1] and crr [WP_015673284_1] and ptsI [WP_054307303_1] and WP_061321511.1)

203. Phosphatidylglycerol transport via ABC system (n-C12:0, periplasm)
   ATP [cytosol] + H2O [cytosol] + Phosphatidylglycerol (didodecanoyl, n-C12:0) [cytosol] → ADP [cytosol] + H+ [cytosol] + Phosphate [cytosol] + Phosphatidylglycerol (didodecanoyl, n-C12:0) [periplasm]
   Genes: WP_061324464.1 or WP_099050059.1

204. Phosphatidylglycerol transport via ABC system (n-C14:0, periplasm)
   ATP [cytosol] + H2O [cytosol] + Phosphatidylglycerol (ditetradecanoyl, n-C14:0) [cytosol] → ADP [cytosol] + H+ [cytosol] + Phosphate [cytosol] + Phosphatidylglycerol (ditetradecanoyl, n-C14:0) [periplasm]
   Genes: WP_061324464.1 or WP_099050059.1

205. Phosphatidylglycerol transport via ABC system (n-C14:1, periplasm)
   ATP [cytosol] + H2O [cytosol] + Phosphatidylglycerol (ditetradec-7-enoyl, n-C14:1) [cytosol] → ADP [cytosol] + H+ [cytosol] + Phosphate [cytosol] + Phosphatidylglycerol (ditetradec-7-enoyl, n-C14:1) [periplasm]
   Genes: WP_061324464.1 or WP_099050059.1

206. Phosphatidylglycerol transport via ABC system (n-C16:0, periplasm)
   ATP [cytosol] + H2O [cytosol] + Phosphatidylglycerol (dihexadecanoyl, n-C16:0) [cytosol] → ADP [cytosol] + H+ [cytosol] + Phosphate [cytosol] + Phosphatidylglycerol (dihexadecanoyl, n-C16:0) [periplasm]
   Genes: WP_061324464.1 or WP_099050059.1

207. Phosphatidylglycerol transport via ABC system (n-C16:1, periplasm)
   ATP [cytosol] + H2O [cytosol] + Phosphatidylglycerol (dihexadec-9-enoyl, n-C16:1) [cytosol] → ADP [cytosol] + H+ [cytosol] + Phosphate [cytosol] + Phosphatidylglycerol (dihexadec-9-enoyl, n-C16:1) [periplasm]
   Genes: WP_061324464.1 or WP_099050059.1

208. Phosphatidylglycerol transport via ABC system (n-C18:0, periplasm)
   ATP [cytosol] + H2O [cytosol] + Phosphatidylglycerol (dioctadecanoyl, n-C18:0) [cytosol] → ADP [cytosol] + H+ [cytosol] + Phosphate [cytosol] + Phosphatidylglycerol (dioctadecanoyl, n-C18:0) [periplasm]
   Genes: WP_061324464.1 or WP_099050059.1

209. Phosphatidylglycerol transport via ABC system (n-C18:1, periplasm)
   ATP [cytosol] + H2O [cytosol] + Phosphatidylglycerol (dioctadec-11-enoyl, n-C18:1) [cytosol] → ADP [cytosol] + H+ [cytosol] + Phosphate [cytosol] + Phosphatidylglycerol (dioctadec-11-enoyl, n-C18:1) [periplasm]
   Genes: WP_061324464.1 or WP_099050059.1

210. Phosphatidylglycerophosphate transport via ABC system (n-C12:0, periplasm)
   ATP [cytosol] + H2O [cytosol] + Phosphatidylglycerophosphate (didodecanoyl, n-C12:0) [cytosol] → ADP [cytosol] + H+ [cytosol] + Phosphate [cytosol] + Phosphatidylglycerophosphate (didodecanoyl, n-C12:0) [periplasm]
   Genes: WP_061324464.1 or WP_061324815.1 or WP_099050059.1

211. Phosphatidylglycerophosphate transport via ABC system (n-C14:0, periplasm)
   ATP [cytosol] + H2O [cytosol] + Phosphatidylglycerophosphate (ditetradecanoyl, n-C14:0) [cytosol] → ADP [cytosol] + H+ [cytosol] + Phosphate [cytosol] + Phosphatidylglycerophosphate (ditetradecanoyl, n-C14:0) [periplasm]
   Genes: WP_061324464.1 or WP_099050059.1

212. Phosphatidylglycerophosphate transport via ABC system (n-C14:1, periplasm)
   ATP [cytosol] + H2O [cytosol] + Phosphatidylglycerophosphate (ditetradec-7-enoyl, n-C14:1) [cytosol] → ADP [cytosol] + H+ [cytosol] + Phosphate [cytosol] + Phosphatidylglycerophosphate (ditetradec-7-enoyl, n-C14:1) [periplasm]
   Genes: WP_061324464.1 or WP_099050059.1

213. Phosphatidylglycerophosphate transport via ABC system (n-C16:0, periplasm)
   ATP [cytosol] + H2O [cytosol] + Phosphatidylglycerophosphate (dihexadecanoyl, n-C16:0) [cytosol] → ADP [cytosol] + H+ [cytosol] + Phosphate [cytosol] + Phosphatidylglycerophosphate (dihexadecanoyl, n-C16:0) [periplasm]
   Genes: WP_061324464.1 or WP_061324815.1 or WP_099050059.1

214. Phosphatidylglycerophosphate transport via ABC system (n-C16:1, periplasm)
   ATP [cytosol] + H2O [cytosol] + Phosphatidylglycerophosphate (dihexadec-9-enoyl, n-C16:1) [cytosol] → ADP [cytosol] + H+ [cytosol] + Phosphate [cytosol] + Phosphatidylglycerophosphate (dihexadec-9-enoyl, n-C16:1) [periplasm]
   Genes: WP_061324464.1 or WP_061324815.1 or WP_099050059.1

215. Phosphatidylglycerophosphate transport via ABC system (n-C18:0, periplasm)
   ATP [cytosol] + H2O [cytosol] + Phosphatidylglycerophosphate (dioctadecanoyl, n-C18:0) [cytosol] → ADP [cytosol] + H+ [cytosol] + Phosphate [cytosol] + Phosphatidylglycerophosphate (dioctadecanoyl, n-C18:0) [periplasm]
   Genes: WP_061324464.1 or WP_061324815.1 or WP_099050059.1

216. Phosphatidylglycerophosphate transport via ABC system (n-C18:1, periplasm)
   ATP [cytosol] + H2O [cytosol] + Phosphatidylglycerophosphate (dioctadec-11-enoyl, n-C18:1) [cytosol] → ADP [cytosol] + H+ [cytosol] + Phosphate [cytosol] + Phosphatidylglycerophosphate (dioctadec-11-enoyl, n-C18:1) [periplasm]
   Genes: WP_061324464.1 or WP_061324815.1 or WP_099050059.1

217. L-phenylalanine reversible transport via proton symport (periplasm)
   H+ [periplasm] + L-Phenylalanine [periplasm] ⇌ H+ [cytosol] + L-Phenylalanine [cytosol]
   Genes: WP_015673775.1 or WP_061323119.1 or WP_061324228.1

218. Pantothenate sodium symporter (periplasm)
   Sodium [periplasm] + (R)-Pantothenate [periplasm] → Sodium [cytosol] + (R)-Pantothenate [cytosol]
   Genes: panF [WP_015962051_1]

219. Propanal transport via channel (periplasm)
   Propanal [cytosol] ⇌ Propanal [periplasm]

220. Na+/Propionate symporter (periplasm)
   Sodium [periplasm] + Propionate (n-C3:0) [periplasm] → Sodium [cytosol] + Propionate (n-C3:0) [cytosol]
   Genes: WP_061323024.1

221. 3-phenylpropionate transport via proton symport, reversible (periplasm)
   H+ [periplasm] + Phenylpropanoate [periplasm] ⇌ H+ [cytosol] + Phenylpropanoate [cytosol]
   Genes: WP_061322535.1

222. L-proline transport via ABC system (periplasm)
   ATP [cytosol] + H2O [cytosol] + L-Proline [periplasm] → ADP [cytosol] + H+ [cytosol] + Phosphate [cytosol] + L-Proline [cytosol]
   Genes: (proV [WP_015673511_1] and WP_015673512.1 and proX [WP_015673513_1]) or (osmV [WP_054305615_1] and WP_061323694.1 and WP_061323696.1) or (osmV [WP_054305615_1] and WP_061323696.1 and WP_061323698.1)

223. L-proline reversible transport via proton symport (periplasm)
   H+ [periplasm] + L-Proline [periplasm] ⇌ H+ [cytosol] + L-Proline [cytosol]
   Genes: proP [WP_015671912_1] or I6G83_RS10855 [WP_054305150_1] or WP_061325059.1

224. L-Prolinylglycine (Pro-Gly) transport via ABC system (periplasm)
   ATP [cytosol] + H2O [cytosol] + L-Prolinylglycine [periplasm] → ADP [cytosol] + H+ [cytosol] + Phosphate [cytosol] + L-Prolinylglycine [cytosol]
   Genes: dppC [WP_015344100_1] and dppF [WP_015344102_1] and dppD [WP_054307110_1] and dppB [WP_054307111_1] and WP_061321737.1

225. Na+/Proline-L symporter (periplasm)
   Sodium [periplasm] + L-Proline [periplasm] → Sodium [cytosol] + L-Proline [cytosol]
   Genes: WP_061323024.1

226. Putrescine transport via ABC system (periplasm), EC 3.6.3.31
   ATP [cytosol] + H2O [cytosol] + Putrescine [periplasm] → ADP [cytosol] + H+ [cytosol] + Phosphate [cytosol] + Putrescine [cytosol]
   Genes: potC [WP_054306447_1] and potB [WP_054306448_1] and WP_061324275.1 and WP_061324277.1

227. Putrescine transport in via proton symport
   H+ [periplasm] + Putrescine [periplasm] → H+ [cytosol] + Putrescine [cytosol]
   Genes: I6G83_RS16510 [WP_054306387_1]

228. D-ribose transport via ABC system (periplasm), EC 3.6.3.17
   ATP [cytosol] + H2O [cytosol] + D-Ribose [periplasm] → ADP [cytosol] + H+ [cytosol] + Phosphate [cytosol] + D-Ribose [cytosol]
   Genes: WP_015962418.1 and WP_015962419.1 and rbsD [WP_015962421_1] and WP_061321817.1

229. Salmochelin S4 transport via ABC system periplasm
   ATP [cytosol] + H2O [cytosol] + Salmochelin-S4 [cytosol] → ADP [cytosol] + H+ [cytosol] + Phosphate [cytosol] + Salmochelin-S4 [periplasm]
   Genes: WP_061324526.1

230. L-serine reversible transport via proton symport (periplasm)
   H+ [periplasm] + L-Serine [periplasm] ⇌ H+ [cytosol] + L-Serine [cytosol]
   Genes: I6G83_RS14770 [WP_015671694_1] or WP_061324155.1

231. L-serine via sodium symport (periplasm)
   Sodium [periplasm] + L-Serine [periplasm] → Sodium [cytosol] + L-Serine [cytosol]
   Genes: WP_061322121.1

232. Shikimate transport in via proton symport (periplasm)
   H+ [periplasm] + Shikimate [periplasm] → H+ [cytosol] + Shikimate [cytosol]
   Genes: WP_061322412.1 or WP_061322572.1

233. Sulfoacetate transport via ABC system (periplasm)
   ATP [cytosol] + H2O [cytosol] + Sulfoacetate [periplasm] → ADP [cytosol] + H+ [cytosol] + Phosphate [cytosol] + Sulfoacetate [cytosol]
   Genes: ssuC [WP_015671785_1] and WP_061324451.1 and WP_071889340.1

234. D-tartrate transport via proton symport (3 H) (periplasm)
   3 H+ [periplasm] + D-tartrate [periplasm] → 3 H+ [cytosol] + D-tartrate [cytosol]
   Genes: WP_061324916.1

235. Taurine transport via ABC system (periplasm), EC 3.6.3.36
   ATP [cytosol] + H2O [cytosol] + Taurine [periplasm] → ADP [cytosol] + H+ [cytosol] + Phosphate [cytosol] + Taurine [cytosol]
   Genes: WP_061321952.1 and WP_061321953.1 and WP_099050062.1

236. Thiamine transport via ABC system (periplasm)
   ATP [cytosol] + H2O [cytosol] + Thiamin [periplasm] → ADP [cytosol] + H+ [cytosol] + Phosphate [cytosol] + Thiamin [cytosol]
   Genes: thiB [WP_054305286_1] and WP_061324993.1 and WP_061324994.1

237. Thymidine transport in via proton symport (periplasm)
   H+ [periplasm] + Thymidine [periplasm] ⇌ H+ [cytosol] + Thymidine [cytosol]
   Genes: I6G83_RS00065 [WP_054307602_1]

238. Thymine transport out via proton antiport (periplasm)
   Thymine [cytosol] + H+ [periplasm] → H+ [cytosol] + Thymine [periplasm]

239. L-tryptophan reversible transport via proton symport (periplasm)
   H+ [periplasm] + L-Tryptophan [periplasm] ⇌ H+ [cytosol] + L-Tryptophan [cytosol]
   Genes: WP_015673775.1 or WP_061322733.1 or WP_061324228.1

240. L-tyrosine reversible transport via proton symport (periplasm)
   H+ [periplasm] + L-Tyrosine [periplasm] ⇌ H+ [cytosol] + L-Tyrosine [cytosol]
   Genes: WP_015673775.1 or WP_061322685.1 or WP_061323119.1 or WP_061324228.1

241. UHBZ1t LPAREN pp RPAREN
   H+ [periplasm] + 4-Hydroxybenzoate [periplasm] ⇌ 4-Hydroxybenzoate [cytosol] + H+ [cytosol]
   Genes: WP_061324949.1

242. Uracil transport in via proton symport (periplasm)
   H+ [periplasm] + Uracil [periplasm] → H+ [cytosol] + Uracil [cytosol]
   Genes: WP_061322589.1

243. Urea transport via facilitate diffusion (periplasm)
   Urea [periplasm] ⇌ Urea [cytosol]
   Genes: I6G83_RS06250 [WP_054306367_1]

244. Uridine transport in via proton symport (periplasm)
   H+ [periplasm] + Uridine [periplasm] ⇌ H+ [cytosol] + Uridine [cytosol]
   Genes: I6G83_RS00065 [WP_054307602_1]

245. L-valine transport via ABC system (periplasm)
   ATP [cytosol] + H2O [cytosol] + L-Valine [periplasm] → ADP [cytosol] + H+ [cytosol] + Phosphate [cytosol] + L-Valine [cytosol]
   Genes: WP_061321694.1 and WP_061321695.1 and WP_061321696.1 and WP_061321697.1 and WP_061325279.1

246. L-valine reversible transport via proton symport (periplasm)
   H+ [periplasm] + L-Valine [periplasm] ⇌ H+ [cytosol] + L-Valine [cytosol]
   Genes: brnQ [WP_054306855_1] or (WP_061322499.1 and WP_061322500.1)

247. Xanthine transport in via proton symport (periplasm)
   H+ [periplasm] + Xanthine [periplasm] → H+ [cytosol] + Xanthine [cytosol]
   Genes: I6G83_RS06640 [WP_054306931_1]

248. D-xylose transport via ABC system (periplasm)
   ATP [cytosol] + H2O [cytosol] + D-Xylose [periplasm] → ADP [cytosol] + H+ [cytosol] + Phosphate [cytosol] + D-Xylose [cytosol]
   Genes: WP_061321770.1 and WP_061321771.1 and WP_061321772.1

249. D-xylose transport in via proton symport (periplasm)
   H+ [periplasm] + D-Xylose [periplasm] → H+ [cytosol] + D-Xylose [cytosol]
   Genes: WP_061321903.1

250. L-arabinose transport via ABC system (periplasm), EC 3.6.3.17
   ATP [cytosol] + H2O [cytosol] + L-Arabinose [periplasm] → ADP [cytosol] + L-Arabinose [cytosol] + H+ [cytosol] + Phosphate [cytosol]
   Genes: WP_015672493.1 and araH [WP_054307046_1] and WP_061323649.1

251. L-arabinose transport via proton symport (periplasm)
   L-Arabinose [periplasm] + H+ [periplasm] ⇌ L-Arabinose [cytosol] + H+ [cytosol]
   Genes: WP_061324776.1

252. L-arabinose transport via proton antiport (periplasm)
   L-Arabinose [cytosol] + H+ [periplasm] → H+ [cytosol] + L-Arabinose [periplasm]
   Genes: WP_061322757.1

253. L-arginine transport via ABC system (periplasm), EC 3.6.3.21
   ATP [cytosol] + H2O [cytosol] + L-Arginine [periplasm] → ADP [cytosol] + L-Arginine [cytosol] + H+ [cytosol] + Phosphate [cytosol]
   Genes: (I6G83_RS10935 [WP_054305163_1] and WP_061325673.1) or (hisP [WP_015673181_1] and I6G83_RS23165 [WP_015673182_1] and I6G83_RS23170 [WP_054305586_1]) or (artM [WP_015671714_1] and artJ [WP_054306731_1] and artP [WP_054306747_1] and WP_061324484.1) or (hisP [WP_015673181_1] and I6G83_RS23165 [WP_015673182_1] and I6G83_RS23170 [WP_054305586_1] and WP_061324671.1) or (artM [WP_015671714_1] and artJ [WP_054306731_1] and artP [WP_054306747_1] and WP_061324484.1 and WP_061324485.1)

254. Arginine/agmatine antiport (periplasm)
   Agmatine [cytosol] + L-Arginine [periplasm] ⇌ L-Arginine [cytosol] + Agmatine [periplasm]
   Genes: WP_061321689.1 or WP_061325369.1

255. Arginine/ornithine antiporter (periplasm)
   Ornithine [cytosol] + L-Arginine [periplasm] ⇌ L-Arginine [cytosol] + Ornithine [periplasm]
   Genes: WP_061323954.1

256. L-arginine transport out via proton antiport (cytoplasm to periplasm)
   L-Arginine [cytosol] + H+ [periplasm] → H+ [cytosol] + L-Arginine [periplasm]
   Genes: argO [WP_054306492_1]

257. Ornithine transport via ABC system (periplasm), EC 3.6.3.21
   ATP [cytosol] + H2O [cytosol] + Ornithine [periplasm] → ADP [cytosol] + H+ [cytosol] + Ornithine [cytosol] + Phosphate [cytosol]
   Genes: (hisP [WP_015673181_1] and I6G83_RS23165 [WP_015673182_1] and I6G83_RS23170 [WP_054305586_1]) or (hisP [WP_015673181_1] and I6G83_RS23165 [WP_015673182_1] and I6G83_RS23170 [WP_054305586_1] and WP_061324671.1)

258. Lysine/Cadaverine antiporter (periplasm)
   1,5-Diaminopentane [cytosol] + H+ [periplasm] + L-Lysine [periplasm] → H+ [cytosol] + L-Lysine [cytosol] + 1,5-Diaminopentane [periplasm]
   Genes: WP_061322484.1

259. L-lysine transport out via proton antiport (cytoplasm to periplasm)
   L-Lysine [cytosol] + H+ [periplasm] → H+ [cytosol] + L-Lysine [periplasm]
   Genes: argO [WP_054306492_1] or leuE [WP_054306549_1]

260. L-lysine transport via ABC system (periplasm), EC 3.6.3.21
   ATP [cytosol] + H2O [cytosol] + L-Lysine [periplasm] → ADP [cytosol] + H+ [cytosol] + L-Lysine [cytosol] + Phosphate [cytosol]
   Genes: (I6G83_RS10935 [WP_054305163_1] and WP_061325673.1) or (hisP [WP_015673181_1] and I6G83_RS23165 [WP_015673182_1] and I6G83_RS23170 [WP_054305586_1]) or (hisP [WP_015673181_1] and I6G83_RS23165 [WP_015673182_1] and I6G83_RS23170 [WP_054305586_1] and WP_061324671.1)

261. L-lysine transport in via proton symport (periplasm)
   H+ [periplasm] + L-Lysine [periplasm] → H+ [cytosol] + L-Lysine [cytosol]
   Genes: WP_061322743.1

262. L-cysteine export via ABC system (cytoplasm to periplasm), EC 3.6.3.21
   ATP [cytosol] + L-Cysteine [cytosol] + H2O [cytosol] → ADP [cytosol] + H+ [cytosol] + Phosphate [cytosol] + L-Cysteine [periplasm]
   Genes: WP_061324474.1 and WP_061324475.1

263. L-cysteine uptake via ABC system (periplasm), EC 3.6.3.21
   ATP [cytosol] + H2O [cytosol] + L-Cysteine [periplasm] → ADP [cytosol] + L-Cysteine [cytosol] + H+ [cytosol] + Phosphate [cytosol]
   Genes: tcyL [WP_054306766_1] and WP_061323006.1 and WP_061323009.1

264. L-cysteine export via facilitated transport
   L-Cysteine [cytosol] → L-Cysteine [periplasm]
   Genes: WP_061321948.1

265. D-arabinose transport via ABC system (periplasm)
   ATP [cytosol] + H2O [cytosol] + D Arabinose [periplasm] → ADP [cytosol] + H+ [cytosol] + Phosphate [cytosol] + D Arabinose [cytosol]
   Genes: (WP_015672493.1 and araH [WP_054307046_1] and WP_061321918.1) or (WP_015672493.1 and araH [WP_054307046_1] and WP_061323649.1)

266. D-arabinose transport via proton antiport (periplasm)
   H+ [periplasm] + D Arabinose [cytosol] → H+ [cytosol] + D Arabinose [periplasm]
   Genes: WP_061322757.1 or WP_061324984.1

267. D-arabinose transport via proton symport (periplasm)
   H+ [periplasm] + D Arabinose [periplasm] → H+ [cytosol] + D Arabinose [cytosol]
   Genes: WP_015670682.1 or WP_061324776.1

268. Formate transport via proton symport (uptake only, periplasm)
   Formate [periplasm] + H+ [periplasm] → Formate [cytosol] + H+ [cytosol]
   Genes: focA [WP_054307492_1]

269. Formate transport via diffusion (cytoplasm to periplasm)
   Formate [cytosol] → Formate [periplasm]
   Genes: focA [WP_054307492_1]

270. Oxalate:Formate antiporter (periplasm)
   Formate [cytosol] + Oxalate [periplasm] ⇌ Oxalate [cytosol] + Formate [periplasm]
   Genes: WP_061322640.1

271. Glutathione export via ABC system (cytoplasm to periplasm)
   ATP [cytosol] + Reduced glutathione [cytosol] + H2O [cytosol] → ADP [cytosol] + H+ [cytosol] + Phosphate [cytosol] + Reduced glutathione [periplasm]
   Genes: WP_061324814.1 or (WP_061324474.1 and WP_061324475.1)

272. Reduced glutathione via ABC system (periplasm)
   ATP [cytosol] + H2O [cytosol] + Reduced glutathione [periplasm] → ADP [cytosol] + Reduced glutathione [cytosol] + H+ [cytosol] + Phosphate [cytosol]
   Genes: WP_015671617.1 and gsiC [WP_054306355_1] and WP_061324550.1 and WP_061324551.1

273. Lactose transport via proton aniport (periplasm)
   Lactose [cytosol] + H+ [periplasm] → H+ [cytosol] + Lactose [periplasm]
   Genes: WP_061322757.1 or WP_061324991.1 or WP_071889346.1

274. Lactose transport via proton symport (periplasm)
   H+ [periplasm] + Lactose [periplasm] ⇌ H+ [cytosol] + Lactose [cytosol]
   Genes: WP_061324208.1 or WP_061324868.1

275. Melibiose transport in via symport (periplasm)
   H+ [periplasm] + Melibiose [periplasm] → H+ [cytosol] + Melibiose [cytosol]

276. Melibiose transport in via antiport (periplasm)
   Melibiose [cytosol] + H+ [periplasm] → H+ [cytosol] + Melibiose [periplasm]
   Genes: WP_061322757.1

277. Spermidine transport via ABC system (periplasm), EC 3.6.3.31
   ATP [cytosol] + H2O [cytosol] + Spermidine [periplasm] → ADP [cytosol] + H+ [cytosol] + Phosphate [cytosol] + Spermidine [cytosol]
   Genes: potC [WP_054306447_1] and potB [WP_054306448_1] and WP_061324275.1 and WP_061324277.1

278. Spermidine transport out via proton antiport (periplasm)
   Spermidine [cytosol] + H+ [periplasm] → H+ [cytosol] + Spermidine [periplasm]
   Genes: WP_061323535.1 and WP_099050076.1

279. L-threonine transport via ABC system (periplasm)
   ATP [cytosol] + H2O [cytosol] + L-Threonine [periplasm] → ADP [cytosol] + H+ [cytosol] + Phosphate [cytosol] + L-Threonine [cytosol]
   Genes: WP_061321694.1 and WP_061321695.1 and WP_061321696.1 and WP_061321697.1 and WP_061325279.1

280. L-threonine efflux transport via proton antiport (periplasm)
   L-Threonine [cytosol] + H+ [periplasm] → H+ [cytosol] + L-Threonine [periplasm]
   Genes: WP_061321712.1 or WP_061324578.1

281. L-threonine  via sodium symport (periplasm)
   Sodium [periplasm] + L-Threonine [periplasm] → Sodium [cytosol] + L-Threonine [cytosol]
   Genes: WP_061322121.1